agita_genomic (mishakula-group/Dechloromonas_agitata_GSM): Cysteine Metabolism
Organism: an organism or community that the file does not name
9 reactions and 9 genes.
The model file names no subsystems; reactions are grouped by the subsystem or pathway that their identifiers have in BiGG, VMH, KEGG or MetaCyc, so a group may be only a fragment of its pathway.

1. L-cysteate:2-oxoglutarate aminotransferase (agitata_AATC_agitata_c), EC 2.6.1.1, 2.6.1.57, 2.6.1.27
   L-Cysteate0 [agitata_c] + 2-Oxoglutarate0 [agitata_c] + 0.01 agitata_AATC_agitata_c upper bound [fraction_reaction] <-> 3-Sulfopyruvate0 [agitata_c] + L-Glutamate0 [agitata_c] + 0.01 agitata_AATC_agitata_c lower bound [fraction_reaction]
   Genes: agitata_NZ_KI912532_1_2686672_2685488

2. L-Cysteine:2-oxoglutarate aminotransferase (agitata_CYSAT_agitata_c), EC 2.6.1.1, 2.6.1.57, 2.6.1.27
   2-Oxoglutarate0 [agitata_c] + L-Cysteine0 [agitata_c] + 0.01 agitata_CYSAT_agitata_c upper bound [fraction_reaction] <-> L-Glutamate0 [agitata_c] + Mercaptopyruvate0 [agitata_c] + 0.01 agitata_CYSAT_agitata_c lower bound [fraction_reaction]
   Genes: agitata_NZ_KI912532_1_2686672_2685488

3. O3-acetyl-L-serine:thiosulfate 2-amino-2-carboxyethyltransferase (reducing, L-cysteine-forming) (agitata_AHSERL4_agitata_c), EC 2.5.1.47
   O-Acetyl-L-serine0 [agitata_c] + trdrd0 [agitata_c] + H2S2O30 [agitata_c] + 0.01 agitata_AHSERL4_agitata_c upper bound [fraction_reaction] -> Acetate0 [agitata_c] + L-Cysteine0 [agitata_c] + H+0 [agitata_c] + Sulfite0 [agitata_c] + trdox0 [agitata_c]
   Genes: agitata_NZ_KI912532_1_3148521_3149789 or agitata_NZ_KI912532_1_3300241_3299729 or agitata_NZ_KI912532_1_90065_88902 or agitata_NZ_KI912532_1_979589_978666

4. L-Cysteine hydrogen-sulfide-lyase (deaminating; pyruvate-forming) (agitata_CYSDS_agitata_c), EC 4.4.1.13, 4.4.1.6, 4.4.1.8
   L-Cysteine0 [agitata_c] + H2O0 [agitata_c] + 0.01 agitata_CYSDS_agitata_c upper bound [fraction_reaction] -> H2S0 [agitata_c] + H+0 [agitata_c] + NH30 [agitata_c] + Pyruvate0 [agitata_c]
   Genes: agitata_NZ_KI912532_1_3148521_3149789 or agitata_NZ_KI912532_1_89963_88911

5. O3-acetyl-L-serine:hydrogen-sulfide 2-amino-2-carboxyethyltransferase (agitata_CYSS_agitata_c), EC 2.5.1.47
   O-Acetyl-L-serine0 [agitata_c] + H2S0 [agitata_c] + 0.01 agitata_CYSS_agitata_c upper bound [fraction_reaction] -> Acetate0 [agitata_c] + L-Cysteine0 [agitata_c]
   Genes: agitata_NZ_KI912532_1_3300241_3299729 or agitata_NZ_KI912532_1_979589_978666

6. hydrogen-sulfide:NADP+ oxidoreductase (agitata_SULR_agitata_c), EC 1.8.2.2
   3 H+0 [agitata_c] + 3 NADPH0 [agitata_c] + Sulfite0 [agitata_c] + 0.01 agitata_SULR_agitata_c lower bound [fraction_reaction] -> 3 H2O0 [agitata_c] + H2S0 [agitata_c] + 3 NADP0 [agitata_c]
   Genes: agitata_NZ_KI912532_1_946801_945485

7. L-cysteinylglycine dipeptidase (agitata_AMPTASECG_agitata_c), EC 3.4.11.1, 3.4.1.1
   Cys-Gly0 [agitata_c] + H2O0 [agitata_c] + 0.01 agitata_AMPTASECG_agitata_c upper bound [fraction_reaction] -> L-Cysteine0 [agitata_c] + Glycine0 [agitata_c]
   Genes: agitata_NZ_KI912532_1_2873919_2872486 or agitata_NZ_KI912532_1_3450487_3451974

8. L-Cystine L-Cysteine-lyase (deaminating) (agitata_CTINBL_agitata_c), EC 4.4.1.13, 4.4.1.6, 4.4.1.8
   L-Cystine0 [agitata_c] + H2O0 [agitata_c] + 0.01 agitata_CTINBL_agitata_c upper bound [fraction_reaction] <-> NH30 [agitata_c] + Pyruvate0 [agitata_c] + Thiocysteine0 [agitata_c] + 0.01 agitata_CTINBL_agitata_c lower bound [fraction_reaction]
   Genes: agitata_NZ_KI912532_1_3148521_3149789 or agitata_NZ_KI912532_1_89963_88911

9. Adenosine 3',5'-bisphosphate 3'-phosphohydrolase (agitata_BPNT_agitata_c), EC 3.1.3.7
   H2O0 [agitata_c] + Adenosine 3-5-bisphosphate0 [agitata_c] + 0.01 agitata_BPNT_agitata_c upper bound [fraction_reaction] -> AMP0 [agitata_c] + Phosphate0 [agitata_c]

Genes: agitata_NZ_KI912532_1_3148521_3149789, agitata_NZ_KI912532_1_89963_88911, agitata_NZ_KI912532_1_946801_945485, agitata_NZ_KI912532_1_2686672_2685488, agitata_NZ_KI912532_1_3300241_3299729, agitata_NZ_KI912532_1_979589_978666, agitata_NZ_KI912532_1_2873919_2872486, agitata_NZ_KI912532_1_3450487_3451974, agitata_NZ_KI912532_1_90065_88902